Pyrimidine synthesis in Shigella dysenteriae Sd197
Subsystem of AGORA 1.03 Shigella dysenteriae Sd197, a genome-scale metabolic model of Shigella dysenteriae Sd197. It holds 24 reactions and 18 genes.

1. Carbamoyl-Phosphate Synthase (Glutamine-Hydrolysing), EC 6.3.5.5
   2 ATP + L-glutamine + H2O + Bicarbonate => 2 ADP + Carbamoyl phosphate + L-glutamate(1-) + 2 H+ + phosphate  (cytosol)
   Genes: 300267.13.peg.59 or 300267.13.peg.60

2. aspartate carbamoyltransferase, EC 2.1.3.2
   L-aspartate(1-) + Carbamoyl phosphate => N-Carbamoyl-L-aspartate + H+ + phosphate  (cytosol)
   Genes: 300267.13.peg.5027

3. Dihydroorotase, EC 3.5.2.3
   (S)-dihydroorotate + H2O <=> N-Carbamoyl-L-aspartate + H+  (cytosol)
   Genes: 300267.13.peg.2516

4. CTP Synthase (Glutamine), EC 6.3.4.2
   ATP + L-glutamine + H2O + UTP => ADP + CTP + L-glutamate(1-) + 2 H+ + phosphate  (cytosol)
   Genes: 300267.13.peg.3596

5. dihydoorotic acid dehydrogenase (quinone8)
   (S)-dihydroorotate + Ubiquinone-8 => Orotate + Ubiquinol-8  (cytosol)
   Genes: 300267.13.peg.1064

6. Orotidine-5-phosphate pyrophosphate phosphoribosyltransferase
   Orotate + 5-Phospho-alpha-D-ribose 1-diphosphate => Orotidine 5-phosphate + Diphosphate  (cytosol)
   Genes: 300267.13.peg.4792

7. Orotidine-5-Phosphate Decarboxylase, EC 4.1.1.23
   H+ + Orotidine 5-phosphate => CO2 + UMP  (cytosol)
   Genes: 300267.13.peg.1608

8. dihydroorotic acid (menaquinone-8)
   (S)-dihydroorotate + Menaquinone 8 => Menaquinol 8 + Orotate  (cytosol)
   Genes: 300267.13.peg.1064

9. thymidine kinase GTPThymidine
   GTP + Thymidine => dTMP + GDP + H+  (cytosol)

10. Uridine Kinase (ATP:Uridine), EC 2.7.1.213, 2.7.1.48
   ATP + Uridine => ADP + H+ + UMP  (cytosol)
   Genes: g.231.peg.1616 or g.231.peg.2407

11. cytidine kinase (dCTP:Cytidine)
   Cytidine + dCTP => CMP + dCDP + H+  (cytosol)
   Genes: g.231.peg.1616 or g.231.peg.2407

12. cytidine kinase (dUTP:Cytidine)
   Cytidine + dUTP => CMP + dUDP + H+  (cytosol)
   Genes: g.231.peg.1616 or g.231.peg.2407

13. cytidine kinase (dATP:Cytidine)
   Cytidine + dATP => CMP + dADP + H+  (cytosol)
   Genes: g.231.peg.1616 or g.231.peg.2407

14. cytidine kinase (dGTP:Cytidine)
   Cytidine + dGTP => CMP + dGDP + H+  (cytosol)
   Genes: g.231.peg.1616 or g.231.peg.2407

15. cytidine kinase (dTTP:Cytidine)
   Cytidine + dTTP => CMP + dTDP + H+  (cytosol)
   Genes: g.231.peg.1616 or g.231.peg.2407

16. uridine kinase (GTP:Uridine), EC 2.7.1.48
   GTP + Uridine => GDP + H+ + UMP  (cytosol)
   Genes: g.231.peg.1616 or g.231.peg.2407

17. Urik3, EC 2.7.1.48
   ITP(3-) + Uridine => H+ + IDP(3-) + UMP  (cytosol)
   Genes: g.231.peg.1616 or g.231.peg.2407

18. uridine kinase (UTP:Uridine)
   Uridine + UTP => H+ + UDP + UMP  (cytosol)
   Genes: g.231.peg.1616 or g.231.peg.2407

19. uridine kinase (dCTP:Uridine)
   dCTP + Uridine => dCDP + H+ + UMP  (cytosol)
   Genes: g.231.peg.1616 or g.231.peg.2407

20. uridine kinase (dUTP:Uridine)
   dUTP + Uridine => dUDP + H+ + UMP  (cytosol)
   Genes: g.231.peg.1616 or g.231.peg.2407

21. uridine kinase (dATP:Uridine)
   dATP + Uridine => dADP + H+ + UMP  (cytosol)
   Genes: g.231.peg.1616 or g.231.peg.2407

22. uridine kinase (dGTP:Uridine)
   dGTP + Uridine => dGDP + H+ + UMP  (cytosol)
   Genes: g.231.peg.1616 or g.231.peg.2407

23. uridine kinase (dTTP:Uridine)
   dTTP + Uridine => dTDP + H+ + UMP  (cytosol)
   Genes: g.231.peg.1616 or g.231.peg.2407

24. yUMP synthetase
   alpha-D-Ribose 5-phosphate + uracil <=> H2O + Pseudouridine 5-phosphate  (cytosol)
   Genes: (g.231.peg.2384 and g.231.peg.3462) or (g.231.peg.2206 and g.231.peg.5414 and g.231.peg.812 and g.231.peg.1401 and g.231.peg.1388 and g.231.peg.193)